SRR9220450.asm1 (Gibbons-Lab/2021_microbiome_course_data): Glyoxylate Metabolism
Organism: an organism or community that the file does not name
6 reactions and 11 genes.
The model file names no subsystems; reactions are grouped by the subsystem or pathway that their identifiers have in BiGG, VMH, KEGG or MetaCyc, so a group may be only a fragment of its pathway.

- L 4 Hydroxyglutamate semialdehyde + H2O + NAD+ <=> L erythro 4 Hydroxyglutamate + 2 H+ + NADH in the cytosol. 4HGLSD (EC 1.2.1.88), encoded by k141_25_10.
- Dehydroglycine + H2O + H+ => Glyoxylate + Ammonium in the cytosol. Dehydroglycine Hydratase, spontaneous (no gene).
- 2 Glyoxylate + H+ => 2-Hydroxy-3-oxopropanoate + CO2 in the cytosol. Glyoxalate carboligase (EC 4.1.1.47), encoded by k141_124_109 or k141_18_38.
- Glyoxylate + H+ + NADH => Glycolate + NAD+ in the cytosol. Glycolate dehydrogenase (NAD) (EC 1.1.1.26, 1.1.1.29, 1.1.1.79), encoded by k141_118_7 or k141_30_132 or k141_92_7 or (k141_118_150 and k141_118_151) or (k141_118_149 and k141_118_150 and k141_118_151).
- Glyoxylate + H+ + NADPH => Glycolate + NADP+ in the cytosol. Glycolate dehydrogenase (NADP) (EC 1.1.1.79), encoded by k141_30_132 or k141_92_7.
- ATP + (R)-Glycerate => 3-Phospho-D-glycerate + ADP + H+ in the cytosol. Glycerate kinase (EC 2.7.1.31), encoded by k141_118_8 or k141_18_32.

Genes: k141_25_10, k141_124_109, k141_18_38, k141_118_8, k141_18_32, k141_118_7, k141_30_132, k141_92_7, k141_118_150, k141_118_151, k141_118_149